Exchange and demand reactions in Erwinia amylovora CFBP1430
Subsystem of Erwinia_amylovora_CFBP1430_SEED_model (roschlec/phdproject), a genome-scale metabolic model of Erwinia amylovora CFBP1430. It holds 136 reactions.

Boundary reactions, extracellular_0, both ways: H+; Adenosine; Galactose; L-methionine R-oxide; Pb; Glycine; L-alanylglycine; Deoxyuridine; ala-L-Thr-L; PPi; ala-L-glu-L; Salicin; L-Proline; Na+; Cd2+; Inosine; GLUM; D-Fructose; Glycerol-3-phosphate; H2O; Succinate; Ubiquinone-8; Ubiquinol-8; Cytidine; Ca2+; Cu2+; L-Leucine; Thymidine; L-Arabinose; D-Mannitol; Cys-Gly; NH3; L-Arginine; Ornithine; hexanesulfonate; Maltose; Nicotinamide ribonucleotide; Glycerol; Gly-Met; Phosphate; L-Methionine; Deoxyadenosine; Zn2+; fe3; Uridine; Palmitate; L-Histidine; ala-L-asp-L; Deoxycytidine; Sucrose; L-Isoleucine; ethanesulfonate; Dulcose; Taurine; Gly-Phe; D-Serine; Spermidine; L-Serine; PAN; Xylose; Ferrichrome; D-Methionine; L-Aspartate; N-Acetyl-D-glucosamine; Gly-Cys; Ursin; Deoxyguanosine; Putrescine; XAN; Gly-Gln; Allantoin; Deoxyinosine; Amylotriose; Citrate; Sorbitol; D-Alanine; Cytosine; Mg; L-Malate; K+; D-Mannose; Thiamin; Thyminose; L-Glutamate; Isethionate; butanesulfonate; L-Lysine; BET; L-Tryptophan; Formate; Gly-Tyr; Sulfate; Myristic acid; Mn2+; Co2+; L-Methionine S-oxide; Cl-; 2-Oxoglutarate; Hg2+; Ala-Leu; Aminoethanol; L-Cysteate; gly-asp-L; D-Glucose; Fe(III)dicitrate; MOPS; TRHL; D-Ribose; HYXN; Sulfoacetate; gly-pro-L; H2S2O3; Maltohexaose; Gly-Leu; L-Tyrosine; BIOT; O2; Choline; gly-glu-L; L-Valine; methanesulfonate; Ala-Gln; Uracil; L-Glutamine; met-L-ala-L; gly-asn-L; ocdca; Ala-His; L-Phenylalanine; CELB; L-Inositol; CO2; Menaquinone 7.

Boundary reactions, cytosol_0, both ways: 4-5-dihydroxy-2-3-pentanedione; glycogen(n-1); Biomass.